One subsystem of AGORA2 Helicobacter pylori CPY1662, a genome-scale metabolic model of Helicobacter pylori CPY1662, version 2.01: 21 reactions and 20 genes.
Reactions are grouped by the subsystem they have in other AGORA2 strains.

reaction | equation | compartment | EC | gene rule | PMID
Acetyl Coenzyme A Synthetase | Acetate + ATP + Coenzyme A -> Acetyl-CoA + AMP + Diphosphate | cytoplasm | 6.2.1.1 | WP_001919344.1 or HPCPY1662_RS04365 | -
pyruvate dehydrogenase (dihydrolipoamide) reversible | S-Acetyldihydrolipoamide + Coenzyme A <-> Acetyl-CoA + dihydrolipoamide | cytoplasm | 2.3.1.12 | - | -
pyruvate dehydrogenase (dihydrolipoamide dehydrogenase) | dihydrolipoamide + Nicotinamide adenine dinucleotide -> proton + lipoamide + Nicotinamide adenine dinucleotide - reduced | cytoplasm | 1.8.1.4 | - | -
pyruvate dehydrogenase (lipoamide) | proton + lipoamide + Pyruvate -> S-Acetyldihydrolipoamide + Carbon dioxide | cytoplasm | 1.2.4.1 | - | -
alcohol dehydrogenase (ethanol) | Ethanol + Nicotinamide adenine dinucleotide <-> Acetaldehyde + proton + Nicotinamide adenine dinucleotide - reduced | cytoplasm | 1.1.1.1, 1.1.1.71 | HPCPY1662_RS07740 or HPCPY1662_RS07740 | -
Enolase | D-Glycerate 2-phosphate <-> Water + Phosphoenolpyruvate | cytoplasm | 4.2.1.11 | 992015.3.699_3.peg | -
Fructose-Bisphosphate Aldolase | D-Fructose 1,6-bisphosphate <-> Dihydroxyacetone phosphate + Glyceraldehyde 3-phosphate | cytoplasm | 4.1.2.13 | 992015.3.677_5.peg | -
Triose-Phosphate Isomerase | Dihydroxyacetone phosphate <-> Glyceraldehyde 3-phosphate | cytoplasm | 5.3.1.1 | 992015.3.652_45.peg | -
Glyceraldehyde-3-Phosphate Dehydrogenase | Glyceraldehyde 3-phosphate + Nicotinamide adenine dinucleotide + hydrogenphosphate <-> 3-Phospho-D-glyceroyl phosphate + proton + Nicotinamide adenine dinucleotide - reduced | cytoplasm | 1.2.1.12, 1.2.1.59 | 992015.3.1004_11.peg or 992015.3.79_11.peg | -
Diphosphoglyceromutase | 3-Phospho-D-glyceroyl phosphate <-> 2,3-bisphosphonato-D-glycerate(5-) + proton | cytoplasm | 5.4.2.4 | HPCPY1662_RS08630 | -
Phosphoglycerate Kinase | 3-Phospho-D-glycerate + ATP <-> 3-Phospho-D-glyceroyl phosphate + ADP | cytoplasm | 2.7.2.3 | 992015.3.80_30.peg | -
Fructose-Bisphosphatase | D-Fructose 1,6-bisphosphate + Water -> D-Fructose 6-phosphate + hydrogenphosphate | cytoplasm | 3.1.3.11 | 992015.3.1536_8.peg | -
beta-D-Glucose 6-phosphate ketol-isomerase | beta-D-glucose 6-phosphate <-> D-Fructose 6-phosphate | cytoplasm | 5.3.1.9 | HPCPY1662_RS08055 or WP_001920009.1 | -
Glucose-6-Phosphate Isomerase | D-Glucose 6-phosphate <-> D-Fructose 6-phosphate | cytoplasm | 5.3.1.9 | 992015.3.1224_27.peg | -
Hexokinase (D-Glucose:ATP) | ATP + D-glucose -> ADP + D-Glucose 6-phosphate + proton | cytoplasm | 2.7.1.1, 2.7.1.2 | WP_001126873.1 or HPCPY1662_RS07735 | -
alpha-D-Glucose 6-phosphate ketol-isomerase | D-Glucose 6-phosphate <-> beta-D-glucose 6-phosphate | cytoplasm | 5.3.1.9 | HPCPY1662_RS08055 or WP_001920009.1 | -
Phosphoglucomutase | D-Glucose 1-phosphate <-> D-Glucose 6-phosphate | cytoplasm | 5.4.2.2, 5.4.2.5, 5.4.2.8 | HPCPY1662_RS08630 | -
ATPD-glucose 6-phosphotransferase | ATP + beta D-glucose -> ADP + beta-D-glucose 6-phosphate + proton | cytoplasm | 2.7.1.1 | WP_001126873.1 or HPCPY1662_RS07735 | -
Phosphofructokinase | ATP + D-Tagatose 6-phosphate -> ADP + proton + D-Tagatose 1,6-biphosphate | cytoplasm | 2.7.1.11 | WP_001920162.1 | -
Phosphoglycerate Mutase | D-Glycerate 2-phosphate <-> 3-Phospho-D-glycerate | cytoplasm | 5.4.2.1, 5.4.2.11, 5.4.2.12 | 992015.3.1064_34.peg | -
phosphoenolpyruvate synthase | ATP + Water + Pyruvate -> AMP + 2 proton + Phosphoenolpyruvate + hydrogenphosphate | cytoplasm | 2.7.9.2 | HPCPY1662_RS05800 or WP_025455058.1 | -

Subsystem: Glycolysis/gluconeogenesis